# Fatty acid metabolism - Azospirillum lipoferum
KEGG pathway ali01212
Organism: Azospirillum lipoferum (Prokaryotes > Bacteria > Alphaproteobacteria > Azospirillum)
Derived from the reference map by orthology, which does not show that the pathway is active here.
Class: Pathway map

Fatty acid biosynthesis, elongation (module M00083, complete in this genome):
(1) Acetyl-[acyl-carrier protein] + Malonyl-[acyl-carrier protein] => Acetoacetyl-[acp]. Acetyl-[acyl-carrier protein] + Malonyl-[acyl-carrier protein] <=> Acetoacetyl-[acp] + CO2 + Acyl-carrier protein (R04355, EC 2.3.1.179). Catalysed by 3-oxoacyl-[acyl-carrier-protein] synthase II: fabF (AZOLI_1670).
(2) Acetoacetyl-[acp] => (3R)-3-Hydroxybutanoyl-[acyl-carrier protein]. (3R)-3-Hydroxybutanoyl-[acyl-carrier protein] + NADP+ <=> Acetoacetyl-[acp] + NADPH + H+ (R04533, EC 1.1.1.100). Catalysed by 3-oxoacyl-[acyl-carrier protein] reductase: AZOLI_0910, AZOLI_1196, fabG3 (AZOLI_1673), AZOLI_p10582, AZOLI_p10988, AZOLI_p20223, AZOLI_p30277, AZOLI_p40045, AZOLI_p40401.
(3) (3R)-3-Hydroxybutanoyl-[acyl-carrier protein] => But-2-enoyl-[acyl-carrier protein]. (3R)-3-Hydroxybutanoyl-[acyl-carrier protein] <=> But-2-enoyl-[acyl-carrier protein] + H2O (R04428, EC 4.2.1.59). Catalysed by 3-hydroxyacyl-[acyl-carrier-protein] dehydratase: fabZ (AZOLI_1080).
(4) But-2-enoyl-[acyl-carrier protein] => Butyryl-[acp]. Butyryl-[acp] + NAD+ <=> But-2-enoyl-[acyl-carrier protein] + NADH + H+ (R04429, EC 1.3.1.9). Catalysed by enoyl-[acyl-carrier protein] reductase I: fabI1 (AZOLI_0839), fabI2 (AZOLI_2242); enoyl-[acyl-carrier protein] reductase II: AZOLI_2862. Alternatively: Butyryl-[acp] + NADP+ <=> But-2-enoyl-[acyl-carrier protein] + NADPH + H+ (R04430, EC 1.3.1.10). Catalysed by enoyl-[acyl-carrier protein] reductase I: fabI1, fabI2.
(5) Butyryl-[acp] + Malonyl-[acyl-carrier protein] => 3-Oxohexanoyl-[acp]. Butyryl-[acp] + Malonyl-[acyl-carrier protein] <=> 3-Oxohexanoyl-[acp] + CO2 + Acyl-carrier protein (R04952, EC 2.3.1.179). Catalysed by 3-oxoacyl-[acyl-carrier-protein] synthase II: fabF.
(6) 3-Oxohexanoyl-[acp] => (3R)-3-Hydroxyhexanoyl-[acyl-carrier protein]. (3R)-3-Hydroxyhexanoyl-[acyl-carrier protein] + NADP+ <=> 3-Oxohexanoyl-[acp] + NADPH + H+ (R04953, EC 1.1.1.100). Catalysed by 3-oxoacyl-[acyl-carrier protein] reductase: AZOLI_0910, AZOLI_1196, fabG3, AZOLI_p10582, AZOLI_p10988, AZOLI_p20223, AZOLI_p30277, AZOLI_p40045, AZOLI_p40401.
(7) (3R)-3-Hydroxyhexanoyl-[acyl-carrier protein] => trans-Hex-2-enoyl-[acp]. (3R)-3-Hydroxyhexanoyl-[acyl-carrier protein] <=> trans-Hex-2-enoyl-[acp] + H2O (R04954, EC 4.2.1.59). Catalysed by 3-hydroxyacyl-[acyl-carrier-protein] dehydratase: fabZ.
(8) trans-Hex-2-enoyl-[acp] => Hexanoyl-[acp]. Hexanoyl-[acp] + NAD+ <=> trans-Hex-2-enoyl-[acp] + NADH + H+ (R04955, EC 1.3.1.9). Catalysed by enoyl-[acyl-carrier protein] reductase I: fabI1, fabI2; enoyl-[acyl-carrier protein] reductase II: AZOLI_2862. Alternatively: Hexanoyl-[acp] + NADP+ <=> trans-Hex-2-enoyl-[acp] + NADPH + H+ (R04956, EC 1.3.1.10). Catalysed by enoyl-[acyl-carrier protein] reductase I: fabI1, fabI2.
(9) Hexanoyl-[acp] + Malonyl-[acyl-carrier protein] => 3-Oxooctanoyl-[acp]. Hexanoyl-[acp] + Malonyl-[acyl-carrier protein] <=> 3-Oxooctanoyl-[acp] + CO2 + Acyl-carrier protein (R04957, EC 2.3.1.179). Catalysed by 3-oxoacyl-[acyl-carrier-protein] synthase II: fabF.
(10) 3-Oxooctanoyl-[acp] => (3R)-3-Hydroxyoctanoyl-[acyl-carrier protein]. (3R)-3-Hydroxyoctanoyl-[acyl-carrier protein] + NADP+ <=> 3-Oxooctanoyl-[acp] + NADPH + H+ (R04536, EC 1.1.1.100). Catalysed by 3-oxoacyl-[acyl-carrier protein] reductase: AZOLI_0910, AZOLI_1196, fabG3, AZOLI_p10582, AZOLI_p10988, AZOLI_p20223, AZOLI_p30277, AZOLI_p40045, AZOLI_p40401.
(11) (3R)-3-Hydroxyoctanoyl-[acyl-carrier protein] => trans-Oct-2-enoyl-[acp]. (3R)-3-Hydroxyoctanoyl-[acyl-carrier protein] <=> trans-Oct-2-enoyl-[acp] + H2O (R04537, EC 4.2.1.59). Catalysed by 3-hydroxyacyl-[acyl-carrier-protein] dehydratase: fabZ.
(12) trans-Oct-2-enoyl-[acp] => Octanoyl-[acp]. Octanoyl-[acp] + NAD+ <=> trans-Oct-2-enoyl-[acp] + NADH + H+ (R04958, EC 1.3.1.9). Catalysed by enoyl-[acyl-carrier protein] reductase I: fabI1, fabI2; enoyl-[acyl-carrier protein] reductase II: AZOLI_2862. Alternatively: Octanoyl-[acp] + NADP+ <=> trans-Oct-2-enoyl-[acp] + NADPH + H+ (R04959, EC 1.3.1.10). Catalysed by enoyl-[acyl-carrier protein] reductase I: fabI1, fabI2.
(13) Octanoyl-[acp] + Malonyl-[acyl-carrier protein] => 3-Oxodecanoyl-[acp]. Octanoyl-[acp] + Malonyl-[acyl-carrier protein] <=> 3-Oxodecanoyl-[acp] + CO2 + Acyl-carrier protein (R04960, EC 2.3.1.179). Catalysed by 3-oxoacyl-[acyl-carrier-protein] synthase II: fabF.
(14) 3-Oxodecanoyl-[acp] => (3R)-3-Hydroxydecanoyl-[acyl-carrier protein]. (3R)-3-Hydroxydecanoyl-[acyl-carrier protein] + NADP+ <=> 3-Oxodecanoyl-[acp] + NADPH (R04534, EC 1.1.1.100). Catalysed by 3-oxoacyl-[acyl-carrier protein] reductase: AZOLI_0910, AZOLI_1196, fabG3, AZOLI_p10582, AZOLI_p10988, AZOLI_p20223, AZOLI_p30277, AZOLI_p40045, AZOLI_p40401.
(15) (3R)-3-Hydroxydecanoyl-[acyl-carrier protein] => trans-Dec-2-enoyl-[acp]. (3R)-3-Hydroxydecanoyl-[acyl-carrier protein] <=> trans-Dec-2-enoyl-[acp] + H2O (R04535, EC 4.2.1.59). Catalysed by 3-hydroxyacyl-[acyl-carrier-protein] dehydratase: fabZ.
(16) trans-Dec-2-enoyl-[acp] => Decanoyl-[acp]. Decanoyl-[acp] + NAD+ <=> trans-Dec-2-enoyl-[acp] + NADH + H+ (R04961, EC 1.3.1.9). Catalysed by enoyl-[acyl-carrier protein] reductase I: fabI1, fabI2; enoyl-[acyl-carrier protein] reductase II: AZOLI_2862. Alternatively: Decanoyl-[acp] + NADP+ <=> trans-Dec-2-enoyl-[acp] + NADPH + H+ (R04962, EC 1.3.1.10). Catalysed by enoyl-[acyl-carrier protein] reductase I: fabI1, fabI2.
(17) Decanoyl-[acp] + Malonyl-[acyl-carrier protein] => 3-Oxododecanoyl-[acp]. Decanoyl-[acp] + Malonyl-[acyl-carrier protein] <=> 3-Oxododecanoyl-[acp] + CO2 + Acyl-carrier protein (R04963, EC 2.3.1.179). Catalysed by 3-oxoacyl-[acyl-carrier-protein] synthase II: fabF.
(18) 3-Oxododecanoyl-[acp] => (3R)-3-Hydroxydodecanoyl-[acyl-carrier protein]. (3R)-3-Hydroxydodecanoyl-[acyl-carrier protein] + NADP+ <=> 3-Oxododecanoyl-[acp] + NADPH + H+ (R04964, EC 1.1.1.100). Catalysed by 3-oxoacyl-[acyl-carrier protein] reductase: AZOLI_0910, AZOLI_1196, fabG3, AZOLI_p10582, AZOLI_p10988, AZOLI_p20223, AZOLI_p30277, AZOLI_p40045, AZOLI_p40401.
(19) (3R)-3-Hydroxydodecanoyl-[acyl-carrier protein] => trans-Dodec-2-enoyl-[acp]. (3R)-3-Hydroxydodecanoyl-[acyl-carrier protein] <=> trans-Dodec-2-enoyl-[acp] + H2O (R04965, EC 4.2.1.59). Catalysed by 3-hydroxyacyl-[acyl-carrier-protein] dehydratase: fabZ.
(20) trans-Dodec-2-enoyl-[acp] => Dodecanoyl-[acyl-carrier protein]. Dodecanoyl-[acyl-carrier protein] + NAD+ <=> trans-Dodec-2-enoyl-[acp] + NADH + H+ (R04724, EC 1.3.1.9). Catalysed by enoyl-[acyl-carrier protein] reductase I: fabI1, fabI2; enoyl-[acyl-carrier protein] reductase II: AZOLI_2862. Alternatively: Dodecanoyl-[acyl-carrier protein] + NADP+ <=> trans-Dodec-2-enoyl-[acp] + NADPH + H+ (R04725, EC 1.3.1.10). Catalysed by enoyl-[acyl-carrier protein] reductase I: fabI1, fabI2.
(21) Dodecanoyl-[acyl-carrier protein] + Malonyl-[acyl-carrier protein] => 3-Oxotetradecanoyl-[acp]. Dodecanoyl-[acyl-carrier protein] + Malonyl-[acyl-carrier protein] <=> 3-Oxotetradecanoyl-[acp] + CO2 + Acyl-carrier protein (R04726, EC 2.3.1.179). Catalysed by 3-oxoacyl-[acyl-carrier-protein] synthase II: fabF.
(22) 3-Oxotetradecanoyl-[acp] => (3R)-3-Hydroxytetradecanoyl-[acyl-carrier protein]. (3R)-3-Hydroxytetradecanoyl-[acyl-carrier protein] + NADP+ <=> 3-Oxotetradecanoyl-[acp] + NADPH + H+ (R04566, EC 1.1.1.100). Catalysed by 3-oxoacyl-[acyl-carrier protein] reductase: AZOLI_0910, AZOLI_1196, fabG3, AZOLI_p10582, AZOLI_p10988, AZOLI_p20223, AZOLI_p30277, AZOLI_p40045, AZOLI_p40401.
(23) (3R)-3-Hydroxytetradecanoyl-[acyl-carrier protein] => trans-Tetradec-2-enoyl-[acp]. (3R)-3-Hydroxytetradecanoyl-[acyl-carrier protein] <=> trans-Tetradec-2-enoyl-[acp] + H2O (R04568, EC 4.2.1.59). Catalysed by 3-hydroxyacyl-[acyl-carrier-protein] dehydratase: fabZ.
(24) trans-Tetradec-2-enoyl-[acp] => Tetradecanoyl-[acp]. Tetradecanoyl-[acp] + NAD+ <=> trans-Tetradec-2-enoyl-[acp] + NADH + H+ (R04966, EC 1.3.1.9). Catalysed by enoyl-[acyl-carrier protein] reductase I: fabI1, fabI2; enoyl-[acyl-carrier protein] reductase II: AZOLI_2862. Alternatively: Tetradecanoyl-[acp] + NADP+ <=> trans-Tetradec-2-enoyl-[acp] + NADPH + H+ (R04967, EC 1.3.1.10). Catalysed by enoyl-[acyl-carrier protein] reductase I: fabI1, fabI2.
(25) Tetradecanoyl-[acp] + Malonyl-[acyl-carrier protein] => 3-Oxohexadecanoyl-[acp]. Tetradecanoyl-[acp] + Malonyl-[acyl-carrier protein] <=> 3-Oxohexadecanoyl-[acp] + CO2 + Acyl-carrier protein (R04968, EC 2.3.1.179). Catalysed by 3-oxoacyl-[acyl-carrier-protein] synthase II: fabF.
(26) 3-Oxohexadecanoyl-[acp] => (3R)-3-Hydroxypalmitoyl-[acyl-carrier protein]. (3R)-3-Hydroxypalmitoyl-[acyl-carrier protein] + NADP+ <=> 3-Oxohexadecanoyl-[acp] + NADPH + H+ (R04543, EC 1.1.1.100). Catalysed by 3-oxoacyl-[acyl-carrier protein] reductase: AZOLI_0910, AZOLI_1196, fabG3, AZOLI_p10582, AZOLI_p10988, AZOLI_p20223, AZOLI_p30277, AZOLI_p40045, AZOLI_p40401.
(27) (3R)-3-Hydroxypalmitoyl-[acyl-carrier protein] => trans-Hexadec-2-enoyl-[acp]. (3R)-3-Hydroxypalmitoyl-[acyl-carrier protein] <=> trans-Hexadec-2-enoyl-[acp] + H2O (R04544, EC 4.2.1.59). Catalysed by 3-hydroxyacyl-[acyl-carrier-protein] dehydratase: fabZ.
(28) trans-Hexadec-2-enoyl-[acp] => Hexadecanoyl-[acp]. Hexadecanoyl-[acp] + NAD+ <=> trans-Hexadec-2-enoyl-[acp] + NADH + H+ (R04969, EC 1.3.1.9). Catalysed by enoyl-[acyl-carrier protein] reductase I: fabI1, fabI2; enoyl-[acyl-carrier protein] reductase II: AZOLI_2862. Alternatively: Hexadecanoyl-[acp] + NADP+ <=> trans-Hexadec-2-enoyl-[acp] + NADPH + H+ (R04970, EC 1.3.1.10). Catalysed by enoyl-[acyl-carrier protein] reductase I: fabI1, fabI2.

beta-Oxidation (module M00087, complete in this genome):
(1) Palmitoyl-CoA => trans-Hexadec-2-enoyl-CoA. Palmitoyl-CoA + FAD <=> trans-Hexadec-2-enoyl-CoA + FADH2 (R01279, EC 1.3.8.7). Catalysed by acyl-CoA dehydrogenase: AZOLI_p10522, AZOLI_p50312.
(2) trans-Hexadec-2-enoyl-CoA <=> (S)-3-Hydroxyhexadecanoyl-CoA. (S)-3-Hydroxyhexadecanoyl-CoA <=> trans-Hexadec-2-enoyl-CoA + H2O (R04738, EC 4.2.1.17). Catalysed by enoyl-CoA hydratase: paaF1 (AZOLI_3178).
(3) (S)-3-Hydroxyhexadecanoyl-CoA <=> 3-Oxopalmitoyl-CoA. (S)-3-Hydroxyhexadecanoyl-CoA + NAD+ <=> 3-Oxopalmitoyl-CoA + NADH + H+ (R04737, EC 1.1.1.35). Catalysed by 3-hydroxyacyl-CoA dehydrogenase: phbB2 (AZOLI_p10514), phbB1 (AZOLI_p30356), pimF (AZOLI_p30575).
(4) 3-Oxopalmitoyl-CoA <=> Tetradecanoyl-CoA + Acetyl-CoA. Tetradecanoyl-CoA + Acetyl-CoA <=> CoA + 3-Oxopalmitoyl-CoA (R03991, EC 2.3.1.16). Catalysed by acetyl-CoA acyltransferase: phbA1 (AZOLI_p30357).
(5) Tetradecanoyl-CoA => trans-Tetradec-2-enoyl-CoA. Tetradecanoyl-CoA + FAD <=> trans-Tetradec-2-enoyl-CoA + FADH2 (R03990, EC 1.3.8.7). Catalysed by acyl-CoA dehydrogenase: AZOLI_p10522, AZOLI_p50312.
(6) trans-Tetradec-2-enoyl-CoA <=> (S)-3-Hydroxytetradecanoyl-CoA. (S)-3-Hydroxytetradecanoyl-CoA <=> trans-Tetradec-2-enoyl-CoA + H2O (R04740, EC 4.2.1.17). Catalysed by enoyl-CoA hydratase: paaF1.
(7) (S)-3-Hydroxytetradecanoyl-CoA <=> 3-Oxotetradecanoyl-CoA. (S)-3-Hydroxytetradecanoyl-CoA + NAD+ <=> 3-Oxotetradecanoyl-CoA + NADH (R04739, EC 1.1.1.35). Catalysed by 3-hydroxyacyl-CoA dehydrogenase: phbB2, phbB1, pimF.
(8) 3-Oxotetradecanoyl-CoA <=> Lauroyl-CoA + Acetyl-CoA. Lauroyl-CoA + Acetyl-CoA <=> CoA + 3-Oxotetradecanoyl-CoA (R03858, EC 2.3.1.16). Catalysed by acetyl-CoA acyltransferase: phbA1.
(9) Lauroyl-CoA => 2-trans-Dodecenoyl-CoA. Lauroyl-CoA + FAD <=> 2-trans-Dodecenoyl-CoA + FADH2 (R03857, EC 1.3.8.7). Catalysed by acyl-CoA dehydrogenase: AZOLI_p10522, AZOLI_p50312.
(10) 2-trans-Dodecenoyl-CoA <=> (S)-3-Hydroxydodecanoyl-CoA. (S)-3-Hydroxydodecanoyl-CoA <=> 2-trans-Dodecenoyl-CoA + H2O (R04170, EC 4.2.1.17). Catalysed by enoyl-CoA hydratase: paaF1.
(11) (S)-3-Hydroxydodecanoyl-CoA <=> 3-Oxododecanoyl-CoA. (S)-3-Hydroxydodecanoyl-CoA + NAD+ <=> 3-Oxododecanoyl-CoA + NADH + H+ (R04741, EC 1.1.1.35). Catalysed by 3-hydroxyacyl-CoA dehydrogenase: phbB2, phbB1, pimF.
(12) 3-Oxododecanoyl-CoA <=> Decanoyl-CoA + Acetyl-CoA. Decanoyl-CoA + Acetyl-CoA <=> CoA + 3-Oxododecanoyl-CoA (R04742, EC 2.3.1.16). Catalysed by acetyl-CoA acyltransferase: phbA1.
(13) Decanoyl-CoA => trans-Dec-2-enoyl-CoA. Decanoyl-CoA + FAD <=> trans-Dec-2-enoyl-CoA + FADH2 (R04754, EC 1.3.8.7). Catalysed by acyl-CoA dehydrogenase: AZOLI_p10522, AZOLI_p50312.
(14) trans-Dec-2-enoyl-CoA <=> (S)-Hydroxydecanoyl-CoA. (S)-Hydroxydecanoyl-CoA <=> trans-Dec-2-enoyl-CoA + H2O (R04744, EC 4.2.1.17). Catalysed by enoyl-CoA hydratase: paaF1.
(15) (S)-Hydroxydecanoyl-CoA <=> 3-Oxodecanoyl-CoA. (S)-Hydroxydecanoyl-CoA + NAD+ <=> 3-Oxodecanoyl-CoA + NADH + H+ (R04743, EC 1.1.1.35). Catalysed by 3-hydroxyacyl-CoA dehydrogenase: phbB2, phbB1, pimF.
(16) 3-Oxodecanoyl-CoA <=> Octanoyl-CoA + Acetyl-CoA. Octanoyl-CoA + Acetyl-CoA <=> CoA + 3-Oxodecanoyl-CoA (R03778, EC 2.3.1.16). Catalysed by acetyl-CoA acyltransferase: phbA1.
(17) Octanoyl-CoA => trans-Oct-2-enoyl-CoA. Octanoyl-CoA + FAD <=> trans-Oct-2-enoyl-CoA + FADH2 (R03777, EC 1.3.8.7). Catalysed by acyl-CoA dehydrogenase: AZOLI_p10522, AZOLI_p50312.
(18) trans-Oct-2-enoyl-CoA <=> (S)-3-Hydroxyoctanoyl-CoA. (S)-3-Hydroxyoctanoyl-CoA <=> trans-Oct-2-enoyl-CoA + H2O (R04746, EC 4.2.1.17). Catalysed by enoyl-CoA hydratase: paaF1.
(19) (S)-3-Hydroxyoctanoyl-CoA <=> 3-Oxooctanoyl-CoA. (S)-3-Hydroxyoctanoyl-CoA + NAD+ <=> 3-Oxooctanoyl-CoA + NADH + H+ (R04745, EC 1.1.1.35). Catalysed by 3-hydroxyacyl-CoA dehydrogenase: phbB2, phbB1, pimF.
(20) 3-Oxooctanoyl-CoA <=> Hexanoyl-CoA + Acetyl-CoA. Hexanoyl-CoA + Acetyl-CoA <=> CoA + 3-Oxooctanoyl-CoA (R04747, EC 2.3.1.16). Catalysed by acetyl-CoA acyltransferase: phbA1.
(21) Hexanoyl-CoA => trans-Hex-2-enoyl-CoA. Hexanoyl-CoA + FAD <=> trans-Hex-2-enoyl-CoA + FADH2 (R04751, EC 1.3.8.1, 1.3.8.7). Catalysed by butyryl-CoA dehydrogenase: AZOLI_p10028; acyl-CoA dehydrogenase: AZOLI_p10522, AZOLI_p50312.
(22) trans-Hex-2-enoyl-CoA <=> (S)-Hydroxyhexanoyl-CoA. (S)-Hydroxyhexanoyl-CoA <=> trans-Hex-2-enoyl-CoA + H2O (R04749, EC 4.2.1.17). Catalysed by enoyl-CoA hydratase: paaF1.
(23) (S)-Hydroxyhexanoyl-CoA <=> 3-Oxohexanoyl-CoA. (S)-Hydroxyhexanoyl-CoA + NAD+ <=> 3-Oxohexanoyl-CoA + NADH + H+ (R04748, EC 1.1.1.35). Catalysed by 3-hydroxyacyl-CoA dehydrogenase: phbB2, phbB1, pimF.
(24) 3-Oxohexanoyl-CoA <=> Butanoyl-CoA + Acetyl-CoA. Acetyl-CoA + Butanoyl-CoA <=> CoA + 3-Oxohexanoyl-CoA (R01177, EC 2.3.1.16, 2.3.1.9). Catalysed by acetyl-CoA C-acetyltransferase: phbA3 (AZOLI_2388), atoB (AZOLI_p10029), phbA2 (AZOLI_p10676), phbA4 (AZOLI_p30161); acetyl-CoA acyltransferase: phbA1.
(25) Butanoyl-CoA <=> Crotonoyl-CoA. Butanoyl-CoA + FAD <=> FADH2 + Crotonoyl-CoA (R01175, EC 1.3.8.1, 1.3.8.7). Catalysed by butyryl-CoA dehydrogenase: AZOLI_p10028; acyl-CoA dehydrogenase: AZOLI_p10522, AZOLI_p50312.
(26) Crotonoyl-CoA <=> (S)-3-Hydroxybutanoyl-CoA. (S)-3-Hydroxybutanoyl-CoA <=> Crotonoyl-CoA + H2O (R03026, EC 4.2.1.17). Catalysed by enoyl-CoA hydratase: paaF1.
(27) (S)-3-Hydroxybutanoyl-CoA <=> Acetoacetyl-CoA. (S)-3-Hydroxybutanoyl-CoA + NAD+ <=> Acetoacetyl-CoA + NADH + H+ (R01975, EC 1.1.1.35). Catalysed by 3-hydroxyacyl-CoA dehydrogenase: phbB2, phbB1, pimF.
(28) Acetoacetyl-CoA <=> Acetyl-CoA. 2 Acetyl-CoA <=> CoA + Acetoacetyl-CoA (R00238, EC 2.3.1.16, 2.3.1.9). Catalysed by acetyl-CoA C-acetyltransferase: phbA3, atoB, phbA2, phbA4; acetyl-CoA acyltransferase: phbA1.

Fatty acid biosynthesis, initiation (module M00082, complete in this genome):
(1) Acetyl-CoA => Malonyl-CoA. ATP + Acetyl-CoA + HCO3- <=> ADP + Orthophosphate + Malonyl-CoA (R00742, EC 6.4.1.2). Catalysed by acetyl-CoA carboxylase, biotin carboxylase subunit: accC1 (AZOLI_0970), accC2 (AZOLI_p20718); acetyl-CoA carboxylase carboxyl transferase subunit alpha: accA (AZOLI_2641); acetyl-CoA carboxylase carboxyl transferase subunit beta: accD (AZOLI_2926); acetyl-CoA carboxylase biotin carboxyl carrier protein: accB1 (AZOLI_0969), accB2 (AZOLI_p20719).
(2) Malonyl-CoA => Malonyl-[acyl-carrier protein]. Malonyl-CoA + Acyl-carrier protein <=> CoA + Malonyl-[acyl-carrier protein] (R01626, EC 2.3.1.39). Catalysed by [acyl-carrier-protein] S-malonyltransferase: fabD (AZOLI_1674).
(3) From the substrate of step 1: Acetyl-CoA => Acetyl-[acyl-carrier protein]. Reaction R01624. No gene is listed for this step.
(4) Acetyl-[acyl-carrier protein] + Malonyl-[acyl-carrier protein] => Acetoacetyl-[acp]. Reaction R04355 (fabF), as in step 1 of module M00083.
  Alternative to steps 3-4: Acetyl-CoA + Malonyl-[acyl-carrier protein] => Acetoacetyl-[acp]. Acetyl-CoA + Malonyl-[acyl-carrier protein] <=> Acetoacetyl-[acp] + CoA + CO2 (R10707, EC 2.3.1.180). Catalysed by 3-oxoacyl-[acyl-carrier-protein] synthase III: fabH (AZOLI_0878), AZOLI_p10583, AZOLI_p60101.

Further reactions:
  Hexadecanoic acid => Palmitoyl-CoA. ATP + Hexadecanoic acid + CoA <=> AMP + Palmitoyl-CoA + Diphosphate (R01280, EC 6.2.1.3). Catalysed by long-chain-fatty-acid---CoA ligase: fadD1 (AZOLI_0308), fad2 (AZOLI_1602), AZOLI_p10194, AZOLI_p10613.
  Hexadecanoyl-[acp] => 3-Oxostearoyl-[acp]. Hexadecanoyl-[acp] + Malonyl-[acyl-carrier protein] <=> 3-Oxostearoyl-[acp] + Acyl-carrier protein + CO2 (R07762, EC 2.3.1.179). Catalysed by 3-oxoacyl-[acyl-carrier-protein] synthase II: fabF.
  3-Oxostearoyl-[acp] => (3R)-3-Hydroxyoctadecanoyl-[acyl-carrier protein]. 3-Oxostearoyl-[acp] + NADPH + H+ <=> (3R)-3-Hydroxyoctadecanoyl-[acyl-carrier protein] + NADP+ (R07763, EC 1.1.1.100). Catalysed by 3-oxoacyl-[acyl-carrier protein] reductase: AZOLI_0910, AZOLI_1196, fabG3, AZOLI_p10582, AZOLI_p10988, AZOLI_p20223, AZOLI_p30277, AZOLI_p40045, AZOLI_p40401.
  (3R)-3-Hydroxyoctadecanoyl-[acyl-carrier protein] => (2E)-Octadecenoyl-[acp]. (3R)-3-Hydroxyoctadecanoyl-[acyl-carrier protein] <=> (2E)-Octadecenoyl-[acp] + H2O (R07764, EC 2.3.1.-, 4.2.1.-). Catalysed by 3-hydroxyacyl-[acyl-carrier-protein] dehydratase: fabZ.
  (2E)-Octadecenoyl-[acp] => Octadecanoyl-[acyl-carrier protein]. (2E)-Octadecenoyl-[acp] + NADH + H+ <=> Octadecanoyl-[acyl-carrier protein] + NAD+ (R07765, EC 1.3.1.9). Catalysed by enoyl-[acyl-carrier protein] reductase I: fabI1, fabI2; enoyl-[acyl-carrier protein] reductase II: AZOLI_2862.

Modules complete in this genome:
  beta-Oxidation, acyl-CoA synthesis (M00086)
  Fatty acid biosynthesis, initiation (M00082)
  Fatty acid biosynthesis, elongation (M00083)
  beta-Oxidation (M00087)
